ModelinRefCondition_btocophe_c (bgoli/cbmpy-dev): Fatty acid biosynthesis
Organism: an organism or community that the file does not name
30 reactions.
The model file names no subsystems; reactions are grouped by the subsystem or pathway that their identifiers have in BiGG, VMH, KEGG or MetaCyc, so a group may be only a fragment of its pathway.

1. stearoyl-CoA desaturase (delta-9 desaturase) (DES_9)
   2 H+ + O2 + Octadecanoyl-ACP (n-C18_0ACP) + 2 Reduced ferredoxin => 2 H2O + cis-octadec-9-enoyl-[acyl-carrier protein] (n-C18_1) + 2 Oxidized ferredoxin  (cytosol)

2. glycerol-3-phosphate acyltransferase (C18_1) (G3PAT181_9)
   cis-octadec-9-enoyl-[acyl-carrier protein] (n-C18_1) + Glycerol 3-phosphate => acyl carrier protein + 1-octadec-9-enoyl-sn-glycerol 3-phosphate  (cytosol)

3. 1-octadec-enoyl-sn-glycerol 3-phosphate O-acyltransferase (n-C18_1) (AGPAT181_9)
   1-octadec-9-enoyl-sn-glycerol 3-phosphate + cis-octadec-9-enoyl-[acyl-carrier protein] (n-C18_1) => acyl carrier protein + 1,2-dioctadec-9-enoyl-sn-glycerol 3-phosphate  (cytosol)

4. CDP-diacylglycerol synthetase (n-C18_1) (DASYN181_9)
   H+ + 1,2-dioctadec-9-enoyl-sn-glycerol 3-phosphate + CTP => Diphosphate + CDP-1,2-dioctadec-9-enoylglycerol  (cytosol)

5. Phosphatidylglycerol synthase (n-C18_1) (PGSA181_9)
   CDP-1,2-dioctadec-9-enoylglycerol + Glycerol 3-phosphate => H+ + CMP + Phosphatidylglycerophosphate (dioctadec-9-enoyl, n-C18_1)  (cytosol)

6. phosphatidylglycerol phosphate phosphatase (n-C18_1) (PGPP181_9)
   H2O + Phosphatidylglycerophosphate (dioctadec-9-enoyl, n-C18_1) => Phosphate + Phosphatidylglycerol (dioctadec-9-enoyl, n-C18_1)  (cytosol)

7. stearoyl-CoA desaturase (delta-12 desaturase) (DES_12)
   2 H+ + O2 + cis-octadec-9-enoyl-[acyl-carrier protein] (n-C18_1) + 2 Reduced ferredoxin => 2 H2O + linoleoyl-ACP (n-C18_2ACP) + 2 Oxidized ferredoxin  (cytosol)

8. stearoyl-CoA desaturase (delta-6 desaturase) (DES_6B)
   2 H+ + O2 + linoleoyl-ACP (n-C18_2ACP) + 2 Reduced ferredoxin => 2 H2O + G-linolenoilACP + 2 Oxidized ferredoxin  (cytosol)

9. 1-octadec-enoyl-sn-glycerol 3-phosphate O-acyltransferase (n-C18_3) (AGPAT183_6_9_12)
   1-octadec-6-9-12trienoyl-sn-glycerol 3-phosphate + G-linolenoilACP => acyl carrier protein + 1,2-dioctadec-6-9-12-trienoyl-sn-glycerol 3-phosphate  (cytosol)

10. CDP-diacylglycerol synthetase (n-C18_3) (DASYN183_6_9_12)
   H+ + 1,2-dioctadec-6-9-12-trienoyl-sn-glycerol 3-phosphate + CTP => Diphosphate + CDP-1,2-dioctadec-6-9-12-trienoylglycerol  (cytosol)

11. Phosphatidylglycerol synthase (n-C18_3) (PGSA183_6_9_12)
   CDP-1,2-dioctadec-6-9-12-trienoylglycerol + Glycerol 3-phosphate => H+ + CMP + Phosphatidylglycerophosphate (dioctadec-6-9-12-trienoyl, n-C18_3)  (cytosol)

12. phosphatidylglycerol phosphate phosphatase (n-C18_3) (PGPP183_6_9_12)
   H2O + Phosphatidylglycerophosphate (dioctadec-6-9-12-trienoyl, n-C18_3) => Phosphate + Phosphatidylglycerol (dioctadec-6-9-12-trienoyl, n-C18_3)  (cytosol)

13. glycerol-3-phosphate acyltransferase (C18_4) (G3PAT184_6_9_12_15)
   G-linolenoilACP + Glycerol 3-phosphate => acyl carrier protein + 1-octadec-6-9-12trienoyl-sn-glycerol 3-phosphate  (cytosol)

14. 1-octadec-enoyl-sn-glycerol 3-phosphate O-acyltransferase (n-C18_2) (AGPAT182_9_12)
   1-octadec-9-12-dienoyl-sn-glycerol 3-phosphate + linoleoyl-ACP (n-C18_2ACP) => acyl carrier protein + 1,2-dioctadec-9-12-dienoyl-sn-glycerol 3-phosphate  (cytosol)

15. CDP-diacylglycerol synthetase (n-C18_2) (DASYN182_9_12)
   H+ + 1,2-dioctadec-9-12-dienoyl-sn-glycerol 3-phosphate + CTP => Diphosphate + CDP-1,2-dioctadec-9-12-dienoylglycerol  (cytosol)

16. Phosphatidylglycerol synthase (n-C18_2) (PGSA182_9_12)
   CDP-1,2-dioctadec-9-12-dienoylglycerol + Glycerol 3-phosphate => H+ + CMP + Phosphatidylglycerophosphate (dioctadec-9-12-dienoyl, n-C18_2)  (cytosol)

17. phosphatidylglycerol phosphate phosphatase (n-C18_2) (PGPP182_9_12)
   H2O + Phosphatidylglycerophosphate (dioctadec-9-12-dienoyl, n-C18_2) => Phosphate + Phosphatidylglycerol (dioctadec-9-12-dienoyl, n-C18_2)  (cytosol)

18. stearoyl-CoA desaturase (delta-15 desaturase) (DES_15)
   2 H+ + O2 + linoleoyl-ACP (n-C18_2ACP) + 2 Reduced ferredoxin => 2 H2O + 2 Oxidized ferredoxin + A-lineloyl-ACP (n-C18_3ACP)  (cytosol)

19. glycerol-3-phosphate acyltransferase (C18_3) (G3PAT183_9_12_15)
   A-lineloyl-ACP (n-C18_3ACP) + Glycerol 3-phosphate => acyl carrier protein + 1-octadec-9-12-15-trienoyl-sn-glycerol 3-phosphate  (cytosol)

20. 1-octadec-enoyl-sn-glycerol 3-phosphate O-acyltransferase (n-C18_3) (AGPAT183_9_12_15)
   A-lineloyl-ACP (n-C18_3ACP) + 1-octadec-9-12-15-trienoyl-sn-glycerol 3-phosphate => acyl carrier protein + 1,2-dioctadec-9-12-15-trienoyl-sn-glycerol 3-phosphate  (cytosol)

21. CDP-diacylglycerol synthetase (n-C18_3) (DASYN183_9_12_15)
   H+ + 1,2-dioctadec-9-12-15-trienoyl-sn-glycerol 3-phosphate + CTP => Diphosphate + CDP-1,2-dioctadec-9-12-15-trienoylglycerol  (cytosol)

22. Phosphatidylglycerol synthase (n-C18_3) (PGSA183_9_12_15)
   CDP-1,2-dioctadec-9-12-15-trienoylglycerol + Glycerol 3-phosphate => H+ + CMP + Phosphatidylglycerophosphate (dioctadec-9-12-15-trienoyl, n-C18_3)  (cytosol)

23. phosphatidylglycerol phosphate phosphatase (n-C18_3) (PGPP183_9_12_15)
   H2O + Phosphatidylglycerophosphate (dioctadec-9-12-15-trienoyl, n-C18_3) => Phosphate + Phosphatidylglycerol (dioctadec-9-12-15-trienoyl, n-C18_3)  (cytosol)

24. stearoyl-CoA desaturase (delta-6 desaturase) (DES_6)
   2 H+ + O2 + 2 Reduced ferredoxin + A-lineloyl-ACP (n-C18_3ACP) => 2 H2O + OctadecatetraenoilACP + 2 Oxidized ferredoxin  (cytosol)

25. glycerol-3-phosphate acyltransferase (C18_3) (G3PAT183_6_9_12)
   OctadecatetraenoilACP + Glycerol 3-phosphate => acyl carrier protein + 1-octadec-6-9-12-15-tetraenoyl-sn-glycerol 3-phosphate  (cytosol)

26. 1-octadec-enoyl-sn-glycerol 3-phosphate O-acyltransferase (n-C18_4) (AGPAT184_6_9_12_15)
   1-octadec-6-9-12-15-tetraenoyl-sn-glycerol 3-phosphate + OctadecatetraenoilACP => acyl carrier protein + 1,2-dioctadec-6-9-12-15-tetraenoyl-sn-glycerol 3-phosphate  (cytosol)

27. CDP-diacylglycerol synthetase (n-C18_4) (DASYN184_6_9_12_15)
   H+ + 1,2-dioctadec-6-9-12-15-tetraenoyl-sn-glycerol 3-phosphate + CTP => Diphosphate + CDP-1,2-dioctadec-6-9-12-15-tetraenoylglycerol  (cytosol)

28. Phosphatidylglycerol synthase (n-C18_4) (PGSA184_6_9_12_15)
   CDP-1,2-dioctadec-6-9-12-15-tetraenoylglycerol + Glycerol 3-phosphate => H+ + CMP + Phosphatidylglycerophosphate (dioctadec-6-9-12-15-tetraenoyl, n-C18_4)  (cytosol)

29. phosphatidylglycerol phosphate phosphatase (n-C18_4) (PGPP184_6_9_12_15)
   H2O + Phosphatidylglycerophosphate (dioctadec-6-9-12-15-tetraenoyl, n-C18_4) => Phosphate + Phosphatidylglycerol (dioctadec-6-9-12-15-tetraenoyl, n-C18_4)  (cytosol)

30. glycerol-3-phosphate acyltransferase (C18_2) (G3PAT182_9_12)
   linoleoyl-ACP (n-C18_2ACP) + Glycerol 3-phosphate => acyl carrier protein + 1-octadec-9-12-dienoyl-sn-glycerol 3-phosphate  (cytosol)